One subsystem of Fischerella-sp-NIES-3754 (paromita98/RECONSTRUCTION-OF-GENOME-SCALE-METABOLIC-MODEL), a genome-scale metabolic model of an organism or community that the file does not name: 3 reactions and 2 genes.

- GDP-mannose <-> GDP-L-galactose in the cytosol. GDPmannose 3,5-epimerase (EC 5.1.3.18), no gene assigned.
- GDP-mannose <-> GDP-L-gulose in the cytosol. rxn07487 (EC 5.1.3.18), no gene assigned.
- NAD + L-Galactose <-> H+ + NADH + L-Galactono-1,4-lactone in the cytosol. L-galactose:NAD+ 1-oxidoreductase (EC 1.1.1.316), encoded by NZ_AP017305_1_4694702_4693623 or NZ_AP017305_1_536981_535812.

Genes: NZ_AP017305_1_4694702_4693623, NZ_AP017305_1_536981_535812

Subsystem: L-ascorbate biosynthesis I (L-galactose pathway)